Glutamicibacter_sp_S15_bc15_testmultiplegenomes (TheMEMOLab/SalmonMicrobialGenomeAtlas_SMGA): Propanoate metabolism
Organism: an organism or community that the file does not name
6 reactions and 17 genes.
The model file names no subsystems; reactions are grouped by the subsystem or pathway that their identifiers have in BiGG, VMH, KEGG or MetaCyc, so a group may be only a fragment of its pathway.

reaction | equation | compartment | EC | gene rule | PMID
2S 3R 3 hydroxybutane 1 2 3 tricarboxylate pyruvate lyase succinate forming | Methylisocitrate <-> Pyruvate + Succinate | cytosol | 4.1.3.30 | Glutamicibacter_sp._S15_bc15__testmultiplegenomes.RAST.CDS.1825 | -
Propionyladenylate CoA propionyltransferase | CoA + Propinol adenylate -> H+ + AMP + Propanoyl-CoA | cytosol | 6.2.1.1, 6.2.1.17 | Glutamicibacter_sp._S15_bc15__testmultiplegenomes.RAST.CDS.2217 or Glutamicibacter_sp._S15_bc15__testmultiplegenomes.RAST.CDS.782 or Glutamicibacter_sp._S15_bc15__testmultiplegenomes.RAST.CDS.3389 or Glutamicibacter_sp._S15_bc15__testmultiplegenomes.RAST.CDS.2228 or Glutamicibacter_sp._S15_bc15__testmultiplegenomes.RAST.CDS.2227 or Glutamicibacter_sp._S15_bc15__testmultiplegenomes.RAST.CDS.783 or Glutamicibacter_sp._S15_bc15__testmultiplegenomes.RAST.CDS.1829 | -
propanoyl CoA oxaloacetate C propanoyltransferase thioester hydrolysing 1 carboxyethyl forming | H2O + Oxaloacetate + Propanoyl-CoA -> H+ + CoA + 2-Methylcitrate | cytosol | 2.3.3.5, 4.1.3.31 | Glutamicibacter_sp._S15_bc15__testmultiplegenomes.RAST.CDS.1824 | -
2 Hydroxybutane 1 2 3 tricarboxylate hydro lyase | 2-Methylcitrate <-> H2O + Cis-2-Methylaconitate | cytosol | 4.2.1.79 | Glutamicibacter_sp._S15_bc15__testmultiplegenomes.RAST.CDS.1826 or Glutamicibacter_sp._S15_bc15__testmultiplegenomes.RAST.CDS.1827 | -
2S 3R 3 Hydroxybutane 1 2 3 tricarboxylate hydro lyase | Methylisocitrate <-> H2O + Cis-2-Methylaconitate | cytosol | 4.2.1.99 | Glutamicibacter_sp._S15_bc15__testmultiplegenomes.RAST.CDS.2887 | -
Propane 1 3 diol NAD plus 1 oxidoreductase | H+ + NADH + Propanal <-> NAD+ + 1-Propanol | cytosol | 1.1.1.1, 1.1.1.202 | Glutamicibacter_sp._S15_bc15__testmultiplegenomes.RAST.CDS.312 or Glutamicibacter_sp._S15_bc15__testmultiplegenomes.RAST.CDS.3605 or Glutamicibacter_sp._S15_bc15__testmultiplegenomes.RAST.CDS.648 or Glutamicibacter_sp._S15_bc15__testmultiplegenomes.RAST.CDS.315 or Glutamicibacter_sp._S15_bc15__testmultiplegenomes.RAST.CDS.1696 | -

Genes: Glutamicibacter_sp._S15_bc15__testmultiplegenomes.RAST.CDS.1825, Glutamicibacter_sp._S15_bc15__testmultiplegenomes.RAST.CDS.2217, Glutamicibacter_sp._S15_bc15__testmultiplegenomes.RAST.CDS.782, Glutamicibacter_sp._S15_bc15__testmultiplegenomes.RAST.CDS.3389, Glutamicibacter_sp._S15_bc15__testmultiplegenomes.RAST.CDS.2228, Glutamicibacter_sp._S15_bc15__testmultiplegenomes.RAST.CDS.2227, Glutamicibacter_sp._S15_bc15__testmultiplegenomes.RAST.CDS.783, Glutamicibacter_sp._S15_bc15__testmultiplegenomes.RAST.CDS.1829, Glutamicibacter_sp._S15_bc15__testmultiplegenomes.RAST.CDS.1824, Glutamicibacter_sp._S15_bc15__testmultiplegenomes.RAST.CDS.312, Glutamicibacter_sp._S15_bc15__testmultiplegenomes.RAST.CDS.3605, Glutamicibacter_sp._S15_bc15__testmultiplegenomes.RAST.CDS.648, Glutamicibacter_sp._S15_bc15__testmultiplegenomes.RAST.CDS.315, Glutamicibacter_sp._S15_bc15__testmultiplegenomes.RAST.CDS.1696, Glutamicibacter_sp._S15_bc15__testmultiplegenomes.RAST.CDS.1826, Glutamicibacter_sp._S15_bc15__testmultiplegenomes.RAST.CDS.1827, Glutamicibacter_sp._S15_bc15__testmultiplegenomes.RAST.CDS.2887